Cardiolipin Biosynthesis CL(i-14:0/a-15:0/i-18:0/a-25:0) (SMP0061376, PW062327)

Organism: Homo sapiens
Category: Disease

Description:
Cardiolipin (CL) is an important component of the inner mitochondrial membrane where it constitutes about 20% of the total lipid composition. It is essential for the optimal function of numerous enzymes that are involved in mitochondrial energy metabolism. (Wikipedia) Cardiolipin biosynthesis occurs mainly in the mitochondria, but there also exists an alternative synthesis route for CDP-diacylglycerol that takes place in the endoplasmic reticulum. This second route may supplement this pathway. All membrane-localized enzymes are coloured dark green in the image. First, dihydroxyacetone phosphate (or glycerone phosphate) from glycolysis is used by the cytosolic enzyme glycerol-3-phosphate dehydrogenase [NAD(+)] to synthesize sn-glycerol 3-phosphate. Second, the mitochondrial outer membrane enzyme glycerol-3-phosphate acyltransferase esterifies an acyl-group to the sn-1 position of sn-glycerol 3-phosphate to form 1-acyl-sn-glycerol 3-phosphate (lysophosphatidic acid or LPA). Third, the enzyme 1-acyl-sn-glycerol-3-phosphate acyltransferase converts LPA into phosphatidic acid (PA or 1,2-diacyl-sn-glycerol 3-phosphate) by esterifying an acyl-group to the sn-2 position of the glycerol backbone. PA is then transferred to the inner mitochondrial membrane to continue cardiolipin synthesis. Fourth, magnesium-dependent phosphatidate cytidylyltransferase catalyzes the conversion of PA into CDP-diacylglycerol. Fifth, CDP-diacylglycerol--glycerol-3-phosphate 3-phosphatidyltransferase synthesizes phosphatidylglycerophosphate (PGP). Sixth, phosphatidylglycerophosphatase and protein-tyrosine phosphatase dephosphorylates PGP to form phosphatidylglycerol (PG). Last, cardiolipin synthase catalyzes the synthesis of cardiolipin by transferring a phosphatidyl group from a second CDP-diacylglycerol to PG. It requires a divalent metal cation cofactor. Newly synthesized cardiolipins undergo remodeling, a process carried out by the enzyme tafazzin. A mutated tafazzin gene disrupts this post-synthetic remodeling and causes Barth syndrome (BTHS), an X-linked human disease (PMID: 16973164). BTHS patients seem to lack acyl specificity and consequently, many potential cardiolipin species can exist (PMID: 16226238).

Steps:
1. NADH + Dihydroxyacetone phosphate + Hydrogen Ion => NAD + Glycerol 3-phosphate; catalyst: Glycerol-3-phosphate dehydrogenase [NAD(+)], cytoplasmic (GPD1)
2. Isotetradecanoyl-CoA + Glycerol 3-phosphate => Coenzyme A + LPA(i-14:0/0:0); catalyst: Glycerol-3-phosphate acyltransferase 1, mitochondrial (GPAM)
3. LPA(i-14:0/0:0) + Anteisopentadecanoyl-CoA => Coenzyme A + PA(i-14:0/a-15:0); catalyst: 1-acyl-sn-glycerol-3-phosphate acyltransferase epsilon (AGPAT5)
4. Cytidine triphosphate + PA(i-14:0/a-15:0) => CDP-DG(i-14:0/a-15:0) + Pyrophosphate; catalyst: Phosphatidate cytidylyltransferase 2 (CDS2); EC 2.7.7.41
5. CDP-DG(i-14:0/a-15:0) + Glycerol 3-phosphate => Cytidine monophosphate + PGP(i-14:0/a-15:0); catalyst: CDP-diacylglycerol--glycerol-3-phosphate 3-phosphatidyltransferase, mitochondrial (PGS1); EC 2.7.8.5
6. Water + PGP(i-14:0/a-15:0) => PG(i-14:0/a-15:0) + Phosphate; catalyst: Phosphatidylglycerophosphatase and protein-tyrosine phosphatase 1 (PTPMT1)
7. CDP-DG(i-18:0/a-25:0) + PG(i-14:0/a-15:0) => Cytidine monophosphate + CL(i-14:0/a-15:0/i-18:0/a-25:0); catalyst: Cardiolipin synthase (CRLS1)

Linked pathways:
Glycolysis via Dihydroxyacetone phosphate

Proteins:
Phosphatidate cytidylyltransferase 2 (CDS2, O95674); Cardiolipin synthase (CRLS1, Q9UJA2); CDP-diacylglycerol--glycerol-3-phosphate 3-phosphatidyltransferase, mitochondrial (PGS1, Q32NB8); Glycerol-3-phosphate acyltransferase 1, mitochondrial (GPAM, Q9HCL2); Glycerol-3-phosphate dehydrogenase [NAD(+)], cytoplasmic (GPD1, P21695); Phosphatidylglycerophosphatase and protein-tyrosine phosphatase 1 (PTPMT1, Q8WUK0); 1-acyl-sn-glycerol-3-phosphate acyltransferase epsilon (AGPAT5, Q9NUQ2)

Metabolites:
Anteisopentadecanoyl-CoA; CDP-DG(i-14:0/a-15:0); CDP-DG(i-18:0/a-25:0); CL(i-14:0/a-15:0/i-18:0/a-25:0); Coenzyme A; Cytidine monophosphate; Cytidine triphosphate; Dihydroxyacetone phosphate; Glycerol 3-phosphate; Hydrogen Ion; Isotetradecanoyl-CoA; LPA(i-14:0/0:0); NAD; NADH; PA(i-14:0/a-15:0); PG(i-14:0/a-15:0); PGP(i-14:0/a-15:0); Phosphate; Pyrophosphate; Water

References:
PMID 16678169, PMID 21173190, PMID 22409430, PMID 18238778, PMID 16460752, PMID 24549054, PMID 7772607, PMID 14702039, PMID 17974005